# Cardiolipin Biosynthesis CL(12:0/a-15:0/a-21:0/25:0) (SMP0619137)

Organism: Rattus norvegicus
Category: Metabolite Pathway / Metabolic
Propagated by homology from SMP0192263

## Description
Cardiolipin (CL) is an important component of the inner mitochondrial membrane where it constitutes about 20% of the total lipid composition. It is essential for the optimal function of numerous enzymes that are involved in mitochondrial energy metabolism (Wikipedia). Cardiolipin biosynthesis occurs mainly in the mitochondria, but there also exists an alternative synthesis route for CDP-diacylglycerol that takes place in the endoplasmic reticulum. This second route may supplement this pathway. All membrane-localized enzymes are coloured dark green in the image. First, dihydroxyacetone phosphate (or glycerone phosphate) from glycolysis is used by the cytosolic enzyme glycerol-3-phosphate dehydrogenase [NAD(+)] to synthesize sn-glycerol 3-phosphate. Second, the mitochondrial outer membrane enzyme glycerol-3-phosphate acyltransferase esterifies an acyl-group to the sn-1 position of sn-glycerol 3-phosphate to form 1-acyl-sn-glycerol 3-phosphate (lysophosphatidic acid or LPA). Third, the enzyme 1-acyl-sn-glycerol-3-phosphate acyltransferase converts LPA into phosphatidic acid (PA or 1,2-diacyl-sn-glycerol 3-phosphate) by esterifying an acyl-group to the sn-2 position of the glycerol backbone. PA is then transferred to the inner mitochondrial membrane to continue cardiolipin synthesis. Fourth, magnesium-dependent phosphatidate cytidylyltransferase catalyzes the conversion of PA into CDP-diacylglycerol. Fifth, CDP-diacylglycerol--glycerol-3-phosphate 3-phosphatidyltransferase synthesizes phosphatidylglycerophosphate (PGP). Sixth, phosphatidylglycerophosphatase and protein-tyrosine phosphatase dephosphorylates PGP to form phosphatidylglycerol (PG). Last, cardiolipin synthase catalyzes the synthesis of cardiolipin by transferring a phosphatidyl group from a second CDP-diacylglycerol to PG. It requires a divalent metal cation cofactor.

## References
PMID 15057822, PMID 22673903, PMID 15489334, PMID 15632090